A KEGG organism pathway
Organism: Pseudanabaena sp. ABRG5-3 (Prokaryotes > Bacteria > Cyanobacteriota > Pseudanabaena)
Derived from the reference map by orthology, which does not show that the pathway is active here.

[Reaction sequence 1]
1) Pyruvate => (S)-2-Acetolactate. (S)-2-Acetolactate + CO2 <=> 2 Pyruvate (R00226, EC 2.2.1.6). Catalysed by acetolactate synthase I/II/III large subunit: ilvB (ABRG53_0324), ilvB (ABRG53_3196); acetolactate synthase I/III small subunit: ilvH (ABRG53_1122).
2) (S)-2-Acetolactate <=> 3-Hydroxy-3-methyl-2-oxobutanoic acid (R05071, EC 1.1.1.86). Catalysed by ketol-acid reductoisomerase: ilvC (ABRG53_1375).
3) 3-Hydroxy-3-methyl-2-oxobutanoic acid => (R)-2,3-Dihydroxy-3-methylbutanoate. (R)-2,3-Dihydroxy-3-methylbutanoate + NADP+ <=> 3-Hydroxy-3-methyl-2-oxobutanoic acid + NADPH + H+ (R04440, EC 1.1.1.86). Catalysed by ketol-acid reductoisomerase: ilvC.
- Alternative to steps 2-3: (S)-2-Acetolactate => (R)-2,3-Dihydroxy-3-methylbutanoate. (R)-2,3-Dihydroxy-3-methylbutanoate + NADP+ <=> (S)-2-Acetolactate + NADPH + H+ (R04439, EC 1.1.1.86). Catalysed by ketol-acid reductoisomerase: ilvC.
4) (R)-2,3-Dihydroxy-3-methylbutanoate => 3-Methyl-2-oxobutanoic acid. (R)-2,3-Dihydroxy-3-methylbutanoate <=> 3-Methyl-2-oxobutanoic acid + H2O (R04441, EC 4.2.1.9). Catalysed by dihydroxy-acid dehydratase: ilvD (ABRG53_3281).
5) 3-Methyl-2-oxobutanoic acid <=> L-Valine. L-Valine + 2-Oxoglutarate <=> 3-Methyl-2-oxobutanoic acid + L-Glutamate (R01214, EC 2.6.1.42). Catalysed by branched-chain amino acid aminotransferase: ilvE (ABRG53_1099).
6) New starting compound: 2-Oxobutanoate => (S)-2-Aceto-2-hydroxybutanoate. Pyruvate + 2-Oxobutanoate <=> (S)-2-Aceto-2-hydroxybutanoate + CO2 (R08648, EC 2.2.1.6). Catalysed by acetolactate synthase I/II/III large subunit: ilvB; acetolactate synthase I/III small subunit: ilvH.
7) (S)-2-Aceto-2-hydroxybutanoate <=> (R)-3-Hydroxy-3-methyl-2-oxopentanoate (R05069, EC 1.1.1.86). Catalysed by ketol-acid reductoisomerase: ilvC.
8) (R)-3-Hydroxy-3-methyl-2-oxopentanoate => (R)-2,3-Dihydroxy-3-methylpentanoate. (R)-2,3-Dihydroxy-3-methylpentanoate + NADP+ <=> (R)-3-Hydroxy-3-methyl-2-oxopentanoate + NADPH + H+ (R05068, EC 1.1.1.86). Catalysed by ketol-acid reductoisomerase: ilvC.
9) (R)-2,3-Dihydroxy-3-methylpentanoate => (S)-3-Methyl-2-oxopentanoic acid. (R)-2,3-Dihydroxy-3-methylpentanoate <=> (S)-3-Methyl-2-oxopentanoic acid + H2O (R05070, EC 4.2.1.9). Catalysed by dihydroxy-acid dehydratase: ilvD.
10) (S)-3-Methyl-2-oxopentanoic acid <=> L-Isoleucine. L-Isoleucine + 2-Oxoglutarate <=> (S)-3-Methyl-2-oxopentanoic acid + L-Glutamate (R02199, EC 2.6.1.42). Catalysed by branched-chain amino acid aminotransferase: ilvE.

[Reaction sequence 2]
1) Oxaloacetate + Acetyl-CoA => Citrate. Citrate + CoA <=> Acetyl-CoA + H2O + Oxaloacetate (R00351, EC 2.3.3.1, 2.3.3.5). Catalysed by citrate synthase: gltA (ABRG53_4095).
2) Citrate => Isocitrate. Citrate <=> cis-Aconitate + H2O (R01325, EC 4.2.1.3). Catalysed by aconitate hydratase 2 / 2-methylisocitrate dehydratase: acnB (ABRG53_0075). Then: Isocitrate <=> cis-Aconitate + H2O (R01900, EC 4.2.1.3). Catalysed by aconitate hydratase 2 / 2-methylisocitrate dehydratase: acnB. Alternatively: Citrate <=> Isocitrate (R01324, EC 4.2.1.3). Catalysed by aconitate hydratase 2 / 2-methylisocitrate dehydratase: acnB.
3) Isocitrate => 2-Oxoglutarate. Isocitrate + NADP+ <=> Oxalosuccinate + NADPH + H+ (R01899, EC 1.1.1.42). Catalysed by isocitrate dehydrogenase: ABRG53_f053. Then: Oxalosuccinate <=> 2-Oxoglutarate + CO2 (R00268, EC 1.1.1.42). Catalysed by isocitrate dehydrogenase: ABRG53_f053. Alternatively: Isocitrate + NADP+ <=> 2-Oxoglutarate + CO2 + NADPH + H+ (R00267, EC 1.1.1.42). Catalysed by isocitrate dehydrogenase: ABRG53_f053.

[Reaction sequence 3]
1) L-Glutamate => N-Acetyl-L-glutamate. Acetyl-CoA + L-Glutamate <=> CoA + N-Acetyl-L-glutamate (R00259, EC 2.3.1.1). Catalysed by glutamate N-acetyltransferase / amino-acid N-acetyltransferase: argJ (ABRG53_2632).
2) N-Acetyl-L-glutamate => N-Acetyl-L-glutamate 5-phosphate. ATP + N-Acetyl-L-glutamate <=> ADP + N-Acetyl-L-glutamate 5-phosphate (R02649, EC 2.7.2.8). Catalysed by acetylglutamate kinase: argB (ABRG53_2281).
3) N-Acetyl-L-glutamate 5-phosphate => N-Acetyl-L-glutamate 5-semialdehyde. N-Acetyl-L-glutamate 5-semialdehyde + Orthophosphate + NADP+ <=> N-Acetyl-L-glutamate 5-phosphate + NADPH + H+ (R03443, EC 1.2.1.38). Catalysed by N-acetyl-gamma-glutamyl-phosphate reductase: argC (ABRG53_2471).
4) N-Acetyl-L-glutamate 5-semialdehyde => N-Acetylornithine. N-Acetylornithine + 2-Oxoglutarate <=> N-Acetyl-L-glutamate 5-semialdehyde + L-Glutamate (R02283, EC 2.6.1.11). Catalysed by acetylornithine/N-succinyldiaminopimelate aminotransferase: ABRG53_2467.
5) N-Acetylornithine => L-Ornithine. N-Acetylornithine + L-Glutamate <=> L-Ornithine + N-Acetyl-L-glutamate (R02282, EC 2.3.1.35). Catalysed by glutamate N-acetyltransferase / amino-acid N-acetyltransferase: argJ.

[Reaction sequence 4]
1) 3-Methyl-2-oxobutanoic acid + Acetyl-CoA => alpha-Isopropylmalate. alpha-Isopropylmalate + CoA <=> Acetyl-CoA + 3-Methyl-2-oxobutanoic acid + H2O (R01213, EC 2.3.3.13). Catalysed by 2-isopropylmalate synthase: leuA (ABRG53_2809).
2) alpha-Isopropylmalate => (2R,3S)-3-Isopropylmalate. alpha-Isopropylmalate <=> 2-Isopropylmaleate + H2O (R03968, EC 4.2.1.33). Catalysed by 3-isopropylmalate/(R)-2-methylmalate dehydratase large subunit: leuC (ABRG53_0882); 3-isopropylmalate/(R)-2-methylmalate dehydratase small subunit: leuD (ABRG53_0139). Then: (2R,3S)-3-Isopropylmalate <=> 2-Isopropylmaleate + H2O (R04001, EC 4.2.1.33). Catalysed by 3-isopropylmalate/(R)-2-methylmalate dehydratase large subunit: leuC; 3-isopropylmalate/(R)-2-methylmalate dehydratase small subunit: leuD.
3) (2R,3S)-3-Isopropylmalate => 4-Methyl-2-oxopentanoate. (2R,3S)-3-Isopropylmalate + NAD+ <=> (2S)-2-Isopropyl-3-oxosuccinate + NADH + H+ (R04426, EC 1.1.1.85). Catalysed by 3-isopropylmalate dehydrogenase: leuB (ABRG53_2338). Then: 4-Methyl-2-oxopentanoate + CO2 <=> (2S)-2-Isopropyl-3-oxosuccinate (R01652). Non-enzymatic.

[Reaction sequence 5 (genes listed for only part of it)]
1) Pyruvate => (R)-2-Methylmalate. Reaction R07399. No gene is listed for this step.
2) (R)-2-Methylmalate => 2-Methylmaleate. (R)-2-Methylmalate <=> 2-Methylmaleate + H2O (R03896, EC 4.2.1.35). Catalysed by 3-isopropylmalate/(R)-2-methylmalate dehydratase large subunit: leuC; 3-isopropylmalate/(R)-2-methylmalate dehydratase small subunit: leuD.
3) 2-Methylmaleate => D-erythro-3-Methylmalate. 2-Methylmaleate + H2O <=> D-erythro-3-Methylmalate (R03898, EC 4.2.1.35). Catalysed by 3-isopropylmalate/(R)-2-methylmalate dehydratase large subunit: leuC; 3-isopropylmalate/(R)-2-methylmalate dehydratase small subunit: leuD.
4) D-erythro-3-Methylmalate => 2-Oxobutanoate. 2-Oxobutanoate + CO2 + NADH + H+ <=> D-erythro-3-Methylmalate + NAD+ (R00994, EC 1.1.1.85). Catalysed by 3-isopropylmalate dehydrogenase: leuB.

[Further reactions]
- L-Aspartate => 4-Phospho-L-aspartate. ATP + L-Aspartate <=> ADP + 4-Phospho-L-aspartate (R00480, EC 2.7.2.4). Catalysed by aspartate kinase: lysC (ABRG53_1393).
- 4-Phospho-L-aspartate => L-Aspartate 4-semialdehyde. L-Aspartate 4-semialdehyde + Orthophosphate + NADP+ <=> 4-Phospho-L-aspartate + NADPH + H+ (R02291, EC 1.2.1.11). Catalysed by aspartate-semialdehyde dehydrogenase: asd (ABRG53_1013).
- Links 2-Oxoglutarate + L-Phenylalanine and L-Glutamate + Phenylpyruvate. L-Phenylalanine + 2-Oxoglutarate <=> Phenylpyruvate + L-Glutamate (R00694, EC 2.6.1.1). Catalysed by aspartate aminotransferase: aspC (ABRG53_0135).
- Links 2-Oxoglutarate + L-Tyrosine and L-Glutamate + 3-(4-Hydroxyphenyl)pyruvate. L-Tyrosine + 2-Oxoglutarate <=> 3-(4-Hydroxyphenyl)pyruvate + L-Glutamate (R00734, EC 2.6.1.1). Catalysed by aspartate aminotransferase: aspC.
- 2-Oxoglutarate => Succinyl-CoA. 2-Oxoglutarate + CoA + NAD+ <=> Succinyl-CoA + CO2 + NADH + H+ (R08549, EC 1.2.1.105). Catalysed by dihydrolipoyl dehydrogenase: ABRG53_2687.
- 2-Oxoadipate => Glutaryl-CoA. 2-Oxoadipate + CoA + NAD+ <=> Glutaryl-CoA + CO2 + NADH + H+ (R01933, EC 1.2.1.-). Catalysed by dihydrolipoyl dehydrogenase: ABRG53_2687.
- Pyruvate => Acetyl-CoA. Pyruvate + CoA + NAD+ <=> Acetyl-CoA + CO2 + NADH + H+ (R00209, EC 1.2.1.104). Catalysed by pyruvate dehydrogenase E1 component subunit alpha: pdhA (ABRG53_2776); pyruvate dehydrogenase E1 component subunit beta: pdhB (ABRG53_3073); dihydrolipoyl dehydrogenase: ABRG53_2687; pyruvate dehydrogenase E2 component (dihydrolipoyllysine-residue acetyltransferase): pdhC (ABRG53_3528).
- 3-Methyl-2-oxobutanoic acid => 2-Methylpropanoyl-CoA. 3-Methyl-2-oxobutanoic acid + CoA + NAD+ <=> 2-Methylpropanoyl-CoA + CO2 + NADH + H+ (R01210, EC 1.2.1.25). Catalysed by dihydrolipoyl dehydrogenase: ABRG53_2687.
- 2-Oxobutanoate <=> (S)-2-Aminobutanoate. (S)-2-Aminobutanoate + 2-Oxoglutarate <=> 2-Oxobutanoate + L-Glutamate (R10991, EC 2.6.1.42). Catalysed by branched-chain amino acid aminotransferase: ilvE.
- (S)-3-Methyl-2-oxopentanoic acid => (S)-2-Methylbutanoyl-CoA. (S)-3-Methyl-2-oxopentanoic acid + CoA + NAD+ <=> (S)-2-Methylbutanoyl-CoA + CO2 + NADH + H+ (R03171, EC 1.2.1.25). Catalysed by dihydrolipoyl dehydrogenase: ABRG53_2687.
- Oxaloacetate <=> L-Aspartate. L-Aspartate + 2-Oxoglutarate <=> Oxaloacetate + L-Glutamate (R00355, EC 2.6.1.1). Catalysed by aspartate aminotransferase: aspC.
- alpha-Isopropylmalate => (2R,3S)-3-Isopropylmalate. (2R,3S)-3-Isopropylmalate <=> alpha-Isopropylmalate (R10170, EC 4.2.1.33). Catalysed by 3-isopropylmalate/(R)-2-methylmalate dehydratase large subunit: leuC; 3-isopropylmalate/(R)-2-methylmalate dehydratase small subunit: leuD.
- (2R,3S)-3-Isopropylmalate => 4-Methyl-2-oxopentanoate. (2R,3S)-3-Isopropylmalate + NAD+ <=> 4-Methyl-2-oxopentanoate + CO2 + NADH + H+ (R10052, EC 1.1.1.85). Catalysed by 3-isopropylmalate dehydrogenase: leuB.
- 4-Methyl-2-oxopentanoate <=> L-Leucine. L-Leucine + 2-Oxoglutarate <=> 4-Methyl-2-oxopentanoate + L-Glutamate (R01090, EC 2.6.1.42). Catalysed by branched-chain amino acid aminotransferase: ilvE.
- 4-Methyl-2-oxopentanoate => 3-Methylbutanoyl-CoA. 4-Methyl-2-oxopentanoate + CoA + NAD+ <=> 3-Methylbutanoyl-CoA + CO2 + NADH + H+ (R01651, EC 1.2.1.25). Catalysed by dihydrolipoyl dehydrogenase: ABRG53_2687.
- 2-(2'-Methylthio)ethylmalic acid <=> 3-(2'-Methylthio)ethylmalic acid (R08620, EC 4.2.1.170). Catalysed by 3-isopropylmalate/(R)-2-methylmalate dehydratase large subunit: leuC.
- Links 2-Oxo-5-methylthiopentanoic acid and Homomethionine. 2-Oxo-5-methylthiopentanoic acid + L-Amino acid <=> Homomethionine + 2-Oxo acid (R08622, EC 2.6.1.-). Catalysed by branched-chain amino acid aminotransferase: ilvE.
- 2-(3'-Methylthio)propylmalic acid <=> 3-(3'-Methylthio)propylmalic acid (R08624, EC 4.2.1.170). Catalysed by 3-isopropylmalate/(R)-2-methylmalate dehydratase large subunit: leuC.
- Links 2-Oxo-6-methylthiohexanoic acid and Dihomomethionine. 2-Oxo-6-methylthiohexanoic acid + L-Amino acid <=> Dihomomethionine + 2-Oxo acid (R08626, EC 2.6.1.-). Catalysed by branched-chain amino acid aminotransferase: ilvE.
- 2-(4'-Methylthio)butylmalic acid <=> 3-(4'-Methylthio)butylmalic acid (R08628, EC 4.2.1.170). Catalysed by 3-isopropylmalate/(R)-2-methylmalate dehydratase large subunit: leuC.
- 2-(5'-Methylthio)pentylmalic acid <=> 3-(5'-Methylthio)pentylmalic acid (R08634, EC 4.2.1.170). Catalysed by 3-isopropylmalate/(R)-2-methylmalate dehydratase large subunit: leuC.
- 2-(6'-Methylthio)hexylmalic acid <=> 3-(6'-Methylthio)hexylmalic acid (R08641, EC 4.2.1.170). Catalysed by 3-isopropylmalate/(R)-2-methylmalate dehydratase large subunit: leuC.
- 2-(7'-Methylthio)heptylmalic acid <=> 3-(7'-Methylthio)heptylmalic acid (R08645, EC 4.2.1.170). Catalysed by 3-isopropylmalate/(R)-2-methylmalate dehydratase large subunit: leuC.

The pathway described above: 2-Oxocarboxylic acid metabolism - Pseudanabaena sp. ABRG5-3
KEGG pathway pser01210
Class: Pathway map

[Modules complete in this genome]
- Valine/isoleucine biosynthesis, pyruvate => valine / 2-oxobutanoate => isoleucine (M00019)
- Ornithine biosynthesis, glutamate => ornithine (M00028)
- Citrate cycle, first carbon oxidation, oxaloacetate => 2-oxoglutarate (M00010)
- Leucine biosynthesis, 2-oxoisovalerate => 2-oxoisocaproate (M00432)
- Pyruvate oxidation, pyruvate => acetyl-CoA (M00307)
